SRR9220556.asm1 (Gibbons-Lab/2021_microbiome_course_data): ATP-driven transport
Organism: an organism or community that the file does not name
13 reactions and 17 genes.
The model file names no subsystems; reactions are grouped by the subsystem or pathway that their identifiers have in BiGG, VMH, KEGG or MetaCyc, so a group may be only a fragment of its pathway.

1. L-arginine transport via ABC system (ARGabc), EC 3.6.3.21
   L-Arginine [extracellular space] + ATP [cytosol] + H2O [cytosol] => ADP [cytosol] + L-Arginine [cytosol] + H+ [cytosol] + Phosphate [cytosol]
   Genes: k141_18_86 or k141_29_14 or k141_29_15 or k141_91_76 or (k141_91_75 and k141_91_76) or (k141_29_15 and k141_91_74 and k141_91_76)

2. L-asparagine transport via ABC system (ASNabc)
   L-Asparagine [extracellular space] + ATP [cytosol] + H2O [cytosol] => ADP [cytosol] + L-Asparagine [cytosol] + H+ [cytosol] + Phosphate [cytosol]
   Genes: k141_18_86 or k141_29_14 or k141_29_15 or k141_91_76

3. Glycine transport via ABC system (GLYabc)
   ATP [cytosol] + Glycine [extracellular space] + H2O [cytosol] => ADP [cytosol] + Glycine [cytosol] + H+ [cytosol] + Phosphate [cytosol]
   Genes: k141_18_86 or k141_29_14 or k141_29_15 or k141_91_76

4. L-lysine transport via ABC system (LYSabc), EC 3.6.3.21
   ATP [cytosol] + H2O [cytosol] + L-Lysine [extracellular space] => ADP [cytosol] + H+ [cytosol] + L-Lysine [cytosol] + Phosphate [cytosol]
   Genes: k141_18_86 or k141_29_14 or k141_29_15 or k141_91_76

5. NAabc
   ATP [cytosol] + H2O [cytosol] + Sodium [extracellular space] => ADP [cytosol] + H+ [cytosol] + Sodium [cytosol] + Phosphate [cytosol]
   Genes: k141_91_92

6. NO3abc
   ATP [cytosol] + H2O [cytosol] + Nitrate [extracellular space] => ADP [cytosol] + H+ [cytosol] + Nitrate [cytosol] + Phosphate [cytosol]
   Genes: k141_18_86 or k141_5_6

7. PHEabc
   ATP [cytosol] + H2O [cytosol] + L-Phenylalanine [extracellular space] => ADP [cytosol] + H+ [cytosol] + L-Phenylalanine [cytosol] + Phosphate [cytosol]
   Genes: k141_18_86 or k141_29_14 or k141_29_15 or k141_91_76

8. PPATabc
   ATP [cytosol] + H2O [cytosol] + Phosphonate [extracellular space] => ADP [cytosol] + H+ [cytosol] + Phosphate [cytosol] + Phosphonate [cytosol]
   Genes: k141_135_45 or k141_135_46

9. Raffinose transport via ABC system (import) (RAFFabc)
   ATP [cytosol] + H2O [cytosol] + Raffinose [extracellular space] => ADP [cytosol] + H+ [cytosol] + Phosphate [cytosol] + Raffinose [cytosol]
   Genes: k141_135_104 and k141_135_105 and k141_135_106

10. L-serine transport via ABC system (SERabc)
   ATP [cytosol] + H2O [cytosol] + L-Serine [extracellular space] => ADP [cytosol] + H+ [cytosol] + Phosphate [cytosol] + L-Serine [cytosol]
   Genes: k141_18_86 or k141_29_14 or k141_29_15 or k141_91_76

11. L-threonine transport via ABC system (THRabc)
   ATP [cytosol] + H2O [cytosol] + L-Threonine [extracellular space] => ADP [cytosol] + H+ [cytosol] + Phosphate [cytosol] + L-Threonine [cytosol]
   Genes: k141_18_86 or k141_29_14 or k141_29_15 or k141_91_76 or (k141_49_117 and k141_49_118 and k141_49_119 and k141_49_120)

12. TRPabc
   ATP [cytosol] + H2O [cytosol] + L-Tryptophan [extracellular space] => ADP [cytosol] + H+ [cytosol] + Phosphate [cytosol] + L-Tryptophan [cytosol]
   Genes: k141_18_86 or k141_29_14 or k141_29_15 or k141_91_76

13. TYRabc
   ATP [cytosol] + H2O [cytosol] + L-Tyrosine [extracellular space] => ADP [cytosol] + H+ [cytosol] + Phosphate [cytosol] + L-Tyrosine [cytosol]
   Genes: k141_18_86 or k141_29_14 or k141_29_15 or k141_91_76

Genes: k141_18_86, k141_29_14, k141_29_15, k141_91_76, k141_91_75, k141_91_74, k141_91_92, k141_5_6, k141_135_45, k141_135_46, k141_135_104, k141_135_105, k141_135_106, k141_49_117, k141_49_118, k141_49_119, k141_49_120